Purine metabolism in Helicobacter pylori 26695
Subsystem of 85962.8 (emmamglass/PATHGENN), a genome-scale metabolic model of Helicobacter pylori 26695. It holds 59 reactions and 40 genes.
The model file names no subsystems; reactions are grouped by the subsystem or pathway that their identifiers have in BiGG, VMH, KEGG or MetaCyc, so a group may be only a fragment of its pathway.
The model names genes by KEGG entries, such as oni:Osc7112_4342. These are probably homologs, not this organism's own genes.

1. Adenylate Cyclase, Nucleus, EC 4.6.1.1
   ATP -> PPi + cAMP + H+  (cytosol)
   Genes: oni:Osc7112_4342 or lep:Lepto7376_4199

2. Adenosine 3',5'-Phosphate 5'-Nucleotidohydrolase, Nucleus, EC 3.1.4.17, 3.1.4.53
   H2O + cAMP -> AMP + H+  (cytosol)
   Genes: nga:Ngar_c25140

3. Guanylate Cyclase, Nucleus, EC 4.6.1.1, 4.6.1.2
   GTP -> cGMP + PPi + H+  (cytosol)
   Genes: oni:Osc7112_4342 or lep:Lepto7376_4199

4. 3.6.4.9-RXN, EC 3.6.1.15, 3.6.1.3, 3.6.1.5
   H2O + ATP -> ADP + Phosphate + H+  (cytosol)
   Genes: ddt:AAY81_02065 or mmet:MCMEM_1767 or hpy:HP1072 or hpy:HP1503

5. Sulfate Adenylyltransferase, EC 2.7.7.4
   APS + PPi -> ATP + Sulfate  (cytosol)
   Genes: bra:BRADO1063 or fla:SY85_11130 or ccoi:YSU_00810 or pmob:HG718_01310 or ahu:A6A40_03165 or brk:CWS35_01960

6. Adenylylsulfate Kinase, EC 2.7.1.25
   ATP + APS <-> 3-phosphoadenylylsulfate + ADP + H+  (cytosol)
   Genes: bra:BRADO1063 or pmob:HG718_01310 or ahu:A6A40_03165 or brk:CWS35_01960

7. 5'-Nucleotidase, EC 3.1.3.5
   H2O + AMP -> Adenosine + Phosphate  (cytosol)
   Genes: hpy:HP0930 or tnr:Thena_1171

8. Purine Nucleoside Phosphorylase, EC 2.4.2.1
   Phosphate + Adenosine <-> Adenine + Ribose 1-phosphate  (cytosol)
   Genes: grl:LPB144_01320 or hpy:HP1178

9. Deoxyadenosine:orthophosphate ribosyltransferase, EC 2.4.2.1
   Adenine + deoxyribose-1-phosphate -> Phosphate + Deoxyadenosine  (cytosol)
   Genes: grl:LPB144_01320 or hpy:HP1178

10. ADENPRIBOSYLTRAN-RXN, EC 2.4.2.7, 2.4.2.8
   PRPP + Adenine -> PPi + AMP + H+  (cytosol)
   Genes: hpy:HP0572 or syf:Synpcc7942_2454

11. Inosine:Phosphate Alpha-D-Ribosyltransferase, EC 2.4.2.1, 2.4.2.15
   HYXN + Ribose 1-phosphate -> Phosphate + Inosine  (cytosol)
   Genes: grl:LPB144_01320 or hpy:HP1178

12. 5'-AMP nucleotidase, EC 3.1.3.5, 3.1.3.99
   H2O + IMP <-> Inosine + Phosphate  (cytosol)
   Genes: hpy:HP0930 or tnr:Thena_1171

13. Xanthosine:Orthophosphate Ribosyltransferase, EC 2.4.2.-, 2.4.2.1
   XAN + Ribose 1-phosphate -> Phosphate + Xanthosine  (cytosol)
   Genes: grl:LPB144_01320 or hpy:HP1178

14. Purine Nucleoside Phosphorylase, EC 2.4.2.1, 2.4.2.15
   Guanine + Ribose 1-phosphate -> Phosphate + Guanosine  (cytosol)
   Genes: grl:LPB144_01320 or hpy:HP1178

15. 5'-AMP nucleotidase, EC 3.1.3.5
   H2O + GMP <-> Guanosine + Phosphate  (cytosol)
   Genes: hpy:HP0930 or tnr:Thena_1171

16. 2'-Deoxyadenosine 5'-monophosphate phosphohydrolase, EC 3.1.3.5
   dAMP + H2O -> Deoxyadenosine + Phosphate  (cytosol)
   Genes: hpy:HP0930 or hsd:SD1D_2073 or tnr:Thena_1171

17. 6-N-(1,2-Dicarboxyethyl)Amp Amp-Lyase, EC 4.3.2.2
   SAICAR <-> Fumarate + AICAR  (cytosol)
   Genes: hpy:HP1112

18. 6-N-(1,2-dicarboxyethyl)AMP AMP-lyase, EC 4.3.2.2
   Adenylosuccinate <-> AMP + Fumarate  (cytosol)
   Genes: hpy:HP1112

19. Deoxyguanosine:orthophosphate ribosyltransferase, EC 2.4.2.1, 2.4.2.4
   Guanine + deoxyribose-1-phosphate -> Phosphate + Deoxyguanosine  (cytosol)
   Genes: grl:LPB144_01320 or hpy:HP1178

20. Deoxyinosine:orthophosphate ribosyltransferase, EC 2.4.2.1, 2.4.2.4
   HYXN + deoxyribose-1-phosphate -> Deoxyinosine + Phosphate  (cytosol)
   Genes: grl:LPB144_01320 or hpy:HP1178

21. Gtp Diphosphokinase, EC 2.7.6.5
   ATP + GTP <-> Guanosine 5'-triphosphate,3'-diphosphate + AMP + 2 H+  (cytosol)
   Genes: hpy:HP0775

22. Guanosine-5'-Triphosphate,3'-Diphosphate Pyrophosphatase, EC 3.6.1.11, 3.6.1.40
   H2O + Guanosine 5'-triphosphate,3'-diphosphate -> Phosphate + H+ + Guanosine 3',5'-bis(diphosphate)  (cytosol)
   Genes: hpy:HP0278

23. Guanosine-3',5'-bis(diphosphate) 3'-pyrophosphohydrolase, EC 3.1.7.2
   Guanosine 3',5'-bis(diphosphate) + H2O -> PPi + GDP  (cytosol)
   Genes: hpy:HP0775

24. Phosphoribosylglycinamide Synthetase, EC 6.3.4.13
   5-Phosphoribosylamine + ATP + Glycine -> GAR + ADP + Phosphate + H+  (cytosol)
   Genes: hpy:HP1218

25. Xmp:Pyrophosphate Phosphoribosyltransferase, EC 2.4.2.22, 2.4.2.8
   PRPP + XAN -> PPi + H+ + XMP  (cytosol)
   Genes: hpy:HP0735

26. IMP dehydrogenase, EC 1.1.1.205
   IMP + H2O + NAD <-> XMP + NADH + H+  (cytosol)
   Genes: hpy:HP0829

27. Xanthosine 5'-Phosphate Phosphohydrolase, EC 3.1.3.5
   H2O + XMP -> Xanthosine + Phosphate  (cytosol)
   Genes: hpy:HP0930 or tnr:Thena_1171

28. Gmp Synthetase, EC 6.3.4.1, 6.3.5.2
   ATP + NH3 + XMP -> PPi + AMP + 3 H+ + GMP  (cytosol)
   Genes: hpy:HP0409

29. Guanylate Kinase, EC 2.7.4.8
   GMP + ATP + H+ <-> GDP + ADP  (cytosol)
   Genes: hpy:HP0321

30. Inosine-5'-Phosphate:Nadp+ Oxidoreductase (Aminating), EC 1.6.6.8, 1.7.1.7
   NADPH + 2 H+ + GMP -> NADP + NH3 + IMP  (cytosol)
   Genes: heo:C694_04375

31. ADENYLOSUCCINATE-SYNTHASE-RXN, EC 6.3.4.4
   GTP + L-Aspartate + IMP -> Phosphate + GDP + 2 H+ + Adenylosuccinate  (cytosol)
   Genes: hpy:HP0255

32. GMP synthase, EC 6.3.5.2
   H2O + ATP + L-Glutamine + XMP -> PPi + AMP + L-Glutamate + 3 H+ + GMP  (cytosol)
   Genes: hpy:HP0409

33. Diphosphate 5-Phospho-Alpha-D-Ribosyltransferase, EC 2.4.2.22, 2.4.2.7, 2.4.2.8
   PRPP + Guanine -> PPi + H+ + GMP  (cytosol)
   Genes: hpy:HP0735 or hpy:HP0572 or syf:Synpcc7942_2454

34. Allantoinase, EC 3.5.2.5
   (S)-(+)-allantoin + H2O -> Allantoate + H+  (cytosol)
   Genes: elq:Ga0102493_11601

35. ATP:IDP phosphotransferase, EC 2.7.4.6
   IDP + ATP <-> ITP + ADP  (cytosol)
   Genes: hpy:HP0198

36. Inosine 5'-triphosphate pyrophosphohydrolase, EC 3.6.1.-, 3.6.1.19, 3.6.1.8
   H2O + ITP -> PPi + 2 H+ + IMP  (cytosol)
   Genes: hhm:BN341_17700

37. ATP:ADP phosphatransferase
   ->
   Genes: hpy:HP0198 Closed in the default model.

38. Gdp Phosphotransferase, EC 2.7.4.6
   ATP + GDP <-> ADP + GTP  (cytosol)
   Genes: hpy:HP0198

39. Atp:Didp Phosphotransferase, EC 2.7.4.6
   dIDP + ATP <-> dITP + ADP  (cytosol)
   Genes: hpy:HP0198

40. 2'-Deoxyinosine-5'-triphosphate pyrophosphohydrolase, EC 3.6.1.-, 3.6.1.19
   H2O + dITP -> dIMP + PPi + 2 H+  (cytosol)
   Genes: hhm:BN341_17700

41. 2'-Deoxyguanosine 5'-diphosphate:oxidized-thioredoxin, EC 1.17.4.1
   GDP + trdrd <-> H2O + dGDP + trdox  (cytosol)
   Genes: hpy:HP0680 or hpy:HP0364

42. Dgmp Phosphotransferase, EC 2.7.4.12, 2.7.4.8
   dGMP + ATP + H+ <-> dGDP + ADP  (cytosol)
   Genes: hpy:HP0321

43. Dgdp Phosphotransferase, EC 2.7.4.6
   ATP + dGDP <-> dGTP + ADP  (cytosol)
   Genes: hpy:HP0198

44. 2'-Deoxyguanosine 5'-triphosphate diphosphohydrolase, EC 3.6.1.-, 3.6.1.19
   H2O + dGTP -> PPi + 2 H+ + dGMP  (cytosol)
   Genes: hhm:BN341_17700

45. 2'-Deoxyguanosine 5'-monophosphate phosphohydrolase, EC 3.1.3.5
   H2O + dGMP -> Deoxyguanosine + Phosphate  (cytosol)
   Genes: hpy:HP0930 or hsd:SD1D_2073 or tnr:Thena_1171

46. 2'-Deoxyadenosine 5'-diphosphate:oxidized-thioredoxin, EC 1.17.4.1
   ADP + trdrd <-> H2O + dADP + trdox  (cytosol)
   Genes: hpy:HP0680 or hpy:HP0364

47. Dadp Phosphotransferase, EC 2.7.4.6
   dADP + ATP <-> dATP + ADP  (cytosol)
   Genes: hpy:HP0198

48. Atp:Damp Phosphotransferase, EC 2.7.4.11, 2.7.4.3
   ATP + H+ + dAMP <-> ADP + dADP  (cytosol)
   Genes: hpy:HP0618

49. 2',3'-Cyclic GMP 3'-nucleotidohydrolase, EC 3.1.4.16
   2',3'-Cyclic GMP + H2O <-> Gp + H+  (cytosol)
   Genes: hpy:HP0104

50. 3'-nucleotidase (GMP), EC 3.1.3.6
   H2O + Gp -> Phosphate + Guanosine  (cytosol)
   Genes: hpy:HP0104

51. 2',3'-Cyclic AMP 3'-nucleotidohydrolase, EC 3.1.4.16
   2',3'-Cyclic AMP + H2O <-> 3'-AMP + H+  (cytosol)
   Genes: hpy:HP0104

52. 3'-Adenosine monophosphate phosphohydrolase, EC 3.1.3.6
   H2O + 3'-AMP -> Phosphate + Adenosine  (cytosol)
   Genes: hpy:HP0104

53. APS:ATP adenylyltransferase, EC 2.7.7.53
   ATP + APS -> AppppA + Sulfate + H+  (cytosol)
   Genes: trl:A3L10_05800 or heq:HPF32_0707

54. ADP:ATP adenylyltransferase, EC 2.7.7.53
   ATP + ADP -> Phosphate + H+ + AppppA  (cytosol)
   Genes: trl:A3L10_05800 or heq:HPF32_0707

55. 1-(5'-Phosphoribosyl)-5-Amino-4-Imidazolecarboxamide:Pyrophosphate Phosphoribosyltransferase, EC 2.4.2.7
   5-Amino-4-imidazolecarboxyamide + PRPP -> AICAR + PPi + H+  (cytosol)
   Genes: hpy:HP0572 or syf:Synpcc7942_2454

56. Adenylokinase, EC 2.7.4.3
   ATP + AMP + H+ <-> 2 ADP  (cytosol)
   Genes: hpy:HP0618

57. XTP pyrophosphohydrolase, EC 3.6.1.-, 3.6.1.19, 3.6.1.66
   XTP + H2O -> PPi + 2 H+ + XMP  (cytosol)
   Genes: hhm:BN341_17700

58. GTP diphosphohydrolase (diphosphate-forming), EC 3.6.1.19, 3.6.1.8
   H2O + GTP -> PPi + 2 H+ + GMP  (cytosol)
   Genes: hhm:BN341_17700

59. Adp-Ribose Pyrophosphatase, EC 3.6.1.-, 3.6.1.13, 3.6.1.21
   ADPribose + H2O -> AMP + 2 H+ + ribose-5-phosphate  (cytosol)
   Genes: noj:EJ995_08015

Genes: hpy:HP0321, oni:Osc7112_4342, lep:Lepto7376_4199, hpy:HP0829, ddt:AAY81_02065, mmet:MCMEM_1767, hpy:HP1072, hpy:HP1503, bra:BRADO1063, fla:SY85_11130, ccoi:YSU_00810, pmob:HG718_01310, ahu:A6A40_03165, brk:CWS35_01960, hpy:HP0930, tnr:Thena_1171, hsd:SD1D_2073, hpy:HP1112, grl:LPB144_01320, hpy:HP1178, hpy:HP0775, hpy:HP1218, hpy:HP0735, hpy:HP0572, syf:Synpcc7942_2454, elq:Ga0102493_11601, nga:Ngar_c25140, hpy:HP0198, hpy:HP0680, hpy:HP0364, hpy:HP0104, hpy:HP0278, trl:A3L10_05800, heq:HPF32_0707, hpy:HP0255, hpy:HP0409, hpy:HP0618, hhm:BN341_17700, noj:EJ995_08015, heo:C694_04375